Glyoxylate and dicarboxylate metabolism in Cronobacter sakazakii ES713
Subsystem of AGORA2 Cronobacter sakazakii ES713, a genome-scale metabolic model of Cronobacter sakazakii ES713, version 2.01. It holds 11 reactions and 23 genes.

- 2-Hydroxy-3-oxoadipate + CO2 ⇌ 2-Oxoglutarate + glyoxylate + H+ in the cytosol. 2-Hydroxy-3-oxoadipate glyoxylate-lyase (carboxylating), encoded by GS3_RS02565 or WP_004388267.1.
- glyoxylate + H2O + NAD+ → 2 H+ + NADH + oxalate(2-) in the cytosol. Glyoxylate Oxidase, encoded by WP_007850080.1 or WP_004388359.1 or gapA or GS3_RS19555 or WP_017384068.1.
- CoA + H+ + L-malate ⇌ Acetyl-CoA + glyoxylate + H2O in the cytosol. Glyoxylate synthase, reversible (EC 2.3.3.9), encoded by 1045857.3.1441_44.peg.
- Formate + NAD+ → CO2 + NADH in the cytosol. Formate Dehydrogenase (EC 1.2.1.2), encoded by GS3_RS16595 or GS3_RS13770 or (GS3_RS03745 or GS3_RS03750) or GS3_RS03760 or GS3_RS03755 or GS3_RS03740.
- glycolaldehyde + H2O + NAD+ → glycolate + 2 H+ + NADH in the cytosol. Glycolaldehyde Dehydrogenase (EC 1.2.1.21), encoded by GS3_RS19435.
- CO2 + glycolaldehyde → H+ + 3-hydroxypyruvate in the cytosol. Glycoaldehyde:CO2 ligase (EC 4.1.1.40), encoded by WP_004385916.1.
- H+ + (S)-lactaldehyde + NADH ⇌ (S)-propane-1,2-diol + NAD+ in the cytosol. lacaldehyde reductase (S-propane-1,2-diol forming) (EC 1.1.1.77), encoded by fucO or fucO.
- 2-phosphonatoglycolate(3-) + H2O → glycolate + phosphate in the cytosol. Phosphoglycolate Phosphatase (EC 3.1.3.18), encoded by WP_004386578.1 or GS3_RS05560.
- 2-Hydroxy-3-oxopropanoate + H+ + NADH → D-glycerate + NAD+ in the cytosol. tartronate semialdehyde reductase irreversible, encoded by GS3_RS18675 or GS3_RS18675.
- ATP + D-glycerate → D-Glycerate 2-phosphate + ADP + H+ in the cytosol. Glycerate Kinase (EC 2.7.1.165, 2.7.1.31), encoded by GS3_RS18290 or WP_004386090.1.
- 2-Hydroxy-3-oxopropanoate + H+ + NADPH ⇌ D-glycerate + NADP+ in the cytosol. tartronate semialdehyde reductase, NADP (EC 1.1.1.60), encoded by GS3_RS18675 or GS3_RS18675.